Citric Acid Cycle in Didymococcus colitermitum TAV2
Subsystem of EMBL GEMs Didymococcus colitermitum TAV2, a genome-scale metabolic model of Didymococcus colitermitum TAV2. It holds 8 reactions and 11 genes.
The model file names no subsystems; reactions are grouped by the subsystem or pathway that their identifiers have in BiGG, VMH, KEGG or MetaCyc, so a group may be only a fragment of its pathway.

1. Fumarase, EC 4.2.1.2
   Fumarate + H2O <-> L-Malate  (cytosol)
   Genes: WP_043582437.1 or WP_043587260.1

2. Malate dehydrogenase, EC 1.1.1.37
   L-Malate + NAD+ <-> H+ + NADH + Oxaloacetate  (cytosol)
   Genes: WP_043584263.1 or WP_043584924.1 or WP_043589160.1 or WP_052361880.1

3. Citrate synthase, EC 2.3.3.3
   Acetyl-CoA + H2O + Oxaloacetate -> Citrate + CoA + H+  (cytosol)
   Genes: WP_043588014.1

4. Aconitase, EC 4.2.1.3
   Citrate <-> Isocitrate  (cytosol)
   Genes: WP_043584146.1

5. Aconitase (half-reaction B, Isocitrate hydro-lyase), EC 4.2.1.3
   Cis-Aconitate + H2O <-> Isocitrate  (cytosol)
   Genes: WP_043584146.1

6. Isocitrate dehydrogenase (NADP), EC 1.1.1.42
   Isocitrate + NADP+ <-> 2-Oxoglutarate + CO2 + NADPH  (cytosol)
   Genes: WP_081721920.1

7. Aconitase (half-reaction A, Citrate hydro-lyase), EC 4.2.1.3
   Citrate <-> Cis-Aconitate + H2O  (cytosol)
   Genes: WP_043584146.1

8. Succinyl-CoA synthetase (ADP-forming), EC 6.2.1.5
   ATP + CoA + Succinate <-> ADP + Phosphate + Succinyl-CoA  (cytosol)
   Genes: WP_043582438.1 and WP_043582456.1